D-Alanine metabolism in Borrelia burgdorferi (strain ATCC 35210 / B31 / CIP 102532 / DSM 4680)
Subsystem of Path2Models BMID000000141725, a genome-scale metabolic model of Borrelia burgdorferi (strain ATCC 35210 / B31 / CIP 102532 / DSM 4680). It holds 2 reactions and 3 genes.
The model assigns no subsystems; reactions are grouped by the KEGG pathway of their KEGG reaction, so a group may be only a fragment of its pathway. Arrows are two-way because the pipeline did not curate directions.

1. D-alanine:D-alanine ligase (ADP-forming), EC 6.3.2.4
   H(+) + D-alanyl-D-alanine + ADP + phosphate ⇌ 2 D-alanine zwitterion + ATP  (intracellular)
   Genes: MetaCyc_G9SO_196_MONOMER

2. alanine racemase, EC 5.1.1.1
   D-alanine zwitterion ⇌ L-alanine zwitterion  (intracellular)
   Genes: BB_0160 or MetaCyc_G9SO_157_MONOMER